One subsystem of Path2Models BMID000000140362, a genome-scale metabolic model of Rhodococcus sp. (strain RHA1): 36 reactions and 231 genes.
The model assigns no subsystems; reactions are grouped by the KEGG pathway of their KEGG reaction, so a group may be only a fragment of its pathway. Arrows are two-way because the pipeline did not curate directions.

reaction | equation | compartment | EC | gene rule | PMID
Succinate:CoA ligase (ADP-forming) | ADP + phosphate + succinyl-CoA(5-) <-> CoA + succinate(2-) + ATP | intracellular | 6.2.1.4, 6.2.1.5 | RHA1_ro05573 or RHA1_ro05574 | -
Succinate:(acceptor) oxidoreductase | H(+) + succinate(2-) + FAD <-> H(+) + FADH2 + fumarate(2-) | intracellular | 1.3.5.1, 1.3.99.1 | RHA1_ro01048 or RHA1_ro01049 or RHA1_ro06245 or RHA1_ro06246 or RHA1_ro06247 or RHA1_ro06248 or RHA1_ro08268 or RHA1_ro08826 or RHA1_ro08827 or RHA1_ro08828 | -
(S)-malate hydro-lyase (fumarate-forming) | H2O + fumarate(2-) <-> (S)-malate | intracellular | 4.2.1.2 | RHA1_ro05864 or RHA1_ro05899 or MetaCyc_GJJ1_8103_MONOMER or MetaCyc_GJJ1_5861_MONOMER or MetaCyc_GJJ1_5896_MONOMER | -
(S)-malate:NAD+ oxidoreductase | H(+) + NADH(2-) + oxaloacetate <-> NAD(+) + (S)-malate | intracellular | 1.1.1.299, 1.1.1.37, 1.1.1.38 | RHA1_ro06244 or MetaCyc_GJJ1_6241_MONOMER | -
succinyl-CoA:malate CoA-transferase | succinyl-CoA(5-) + (S)-malate <-> (S)-malyl-CoA + succinate(2-) | intracellular | 2.8.3.- | RHA1_ro05573 or RHA1_ro05574 | -
(S)-3-Hydroxybutanoyl-CoA:NAD+ oxidoreductase | H(+) + NADH(2-) + acetoacetyl-CoA(4-) <-> (S)-3-hydroxybutanoyl-CoA(4-) + NAD(+) | intracellular | 1.1.1.157, 1.1.1.211, 1.1.1.35 | RHA1_ro04205 or RHA1_ro02121 or RHA1_ro02208 or RHA1_ro02861 or RHA1_ro05099 or RHA1_ro11071 | -
(S)-3-Hydroxybutanoyl-CoA hydro-lyase | H2O + crotonoyl-CoA(4-) <-> (S)-3-hydroxybutanoyl-CoA(4-) | intracellular | 4.2.1.-, 4.2.1.116, 4.2.1.17, 4.2.1.55 | RHA1_ro01538 or RHA1_ro01540 or RHA1_ro01928 or RHA1_ro02286 or RHA1_ro04094 or RHA1_ro04205 or RHA1_ro04249 or RHA1_ro04252 or RHA1_ro04398 or RHA1_ro04652 or RHA1_ro04688 or RHA1_ro05033 or RHA1_ro06453 or RHA1_ro07071 or RHA1_ro09031 or RHA1_ro10312 or RHA1_ro10427 or RHA1_ro04749 or RHA1_ro11035 or MetaCyc_GJJ1_8548_MONOMER or MetaCyc_GJJ1_7318_MONOMER or MetaCyc_GJJ1_8149_MONOMER or MetaCyc_GJJ1_8223_MONOMER or MetaCyc_GJJ1_8310_MONOMER or MetaCyc_GJJ1_366_MONOMER or MetaCyc_GJJ1_401_MONOMER or MetaCyc_GJJ1_419_MONOMER or MetaCyc_GJJ1_1504_MONOMER or MetaCyc_GJJ1_1537_MONOMER or MetaCyc_GJJ1_2284_MONOMER or MetaCyc_GJJ1_2287_MONOMER or MetaCyc_GJJ1_2306_MONOMER or MetaCyc_GJJ1_2667_MONOMER or MetaCyc_GJJ1_2695_MONOMER or MetaCyc_GJJ1_2712_MONOMER or MetaCyc_GJJ1_2862_MONOMER or MetaCyc_GJJ1_3240_MONOMER or MetaCyc_GJJ1_3608_MONOMER or MetaCyc_GJJ1_3888_MONOMER or MetaCyc_GJJ1_3945_MONOMER or MetaCyc_GJJ1_3947_MONOMER or MetaCyc_GJJ1_5317_MONOMER or MetaCyc_GJJ1_5399_MONOMER or MetaCyc_GJJ1_6022_MONOMER or MetaCyc_GJJ1_6255_MONOMER or MetaCyc_GJJ1_6510_MONOMER or MetaCyc_GJJ1_7063_MONOMER or MetaCyc_GJJ1_7067_MONOMER | -
5-methyltetrahydrofolate:NAD+ oxidoreductase | H(+) + NADH(2-) + (6R)-5,10-methylenetetrahydrofolate <-> 5-methyltetrahydrofolate(2-) + NAD(+) | intracellular | 1.5.1.20 | RHA1_ro01105 or MetaCyc_GJJ1_1104_MONOMER | -
isocitrate hydro-lyase (cis-aconitate-forming) | H2O + cis-aconitate(3-) <-> isocitrate(3-) | intracellular | 4.2.1.3 | RHA1_ro02399 or RHA1_ro07207 or RHA1_ro08266 | -
Isocitrate:NADP+ oxidoreductase (decarboxylating) | CO(2) + 2-oxoglutarate + NADPH <-> NADP(+) + isocitrate(3-) | intracellular | 1.1.1.42 | RHA1_ro00618 or RHA1_ro06238 | -
3-oxopropanoate:NADP+ oxidoreductase (CoA-malonylating) | H(+) + malonyl-CoA(5-) + NADPH <-> CoA + 3-oxopropanoate + NADP(+) | intracellular | 1.2.1.-, 1.2.1.18, 1.2.1.75 | RHA1_ro01357 or RHA1_ro01542 or RHA1_ro04468 or RHA1_ro04548 or RHA1_ro10225 | -
propanoyl-CoA:NADP+ 2-oxidoreductase | H(+) + NADPH + acryloyl-CoA(4-) <-> NADP(+) + propionyl-CoA(4-) | intracellular | 1.3.1.-, 1.3.1.84 | RHA1_ro05903 | -
5,10-methylenetetrahydrofolate:NADP+ oxidoreductase | (6R)-5,10-methylenetetrahydrofolate + NADP(+) <-> (6R)-5,10-methenyltetrahydrofolate + NADPH | intracellular | 1.5.1.5 | RHA1_ro01817 or RHA1_ro06234 or MetaCyc_GJJ1_1815_MONOMER or MetaCyc_GJJ1_6231_MONOMER | -
5,10-Methenyltetrahydrofolate 5-hydrolase (decyclizing) | H2O + (6R)-5,10-methenyltetrahydrofolate <-> H(+) + 10-formyltetrahydrofolate(2-) | intracellular | 3.5.4.9, 6.3.4.3 | RHA1_ro01817 or RHA1_ro06234 or MetaCyc_GJJ1_1814_MONOMER | -
Formate:tetrahydrofolate ligase (ADP-forming) | ATP + formate + (6S)-5,6,7,8-tetrahydrofolate <-> 10-formyltetrahydrofolate(2-) + ADP + phosphate | intracellular | 3.5.4.9, 6.3.4.3 | RHA1_ro02245 or RHA1_ro05578 or RHA1_ro05579 or MetaCyc_GJJ1_1815_MONOMER | -
formate:NADP+ oxidoreductase | formate + NADP(+) <-> CO(2) + NADPH | intracellular | 1.2.1.2, 1.2.1.43 | RHA1_ro00413 or RHA1_ro03039 or MetaCyc_GJJ1_411_MONOMER or MetaCyc_GJJ1_2583_MONOMER or MetaCyc_GJJ1_3036_MONOMER | -
2-oxoglutarate:ferredoxin oxidoreductase (decarboxylating) | 2 H(+) + CO(2) + 2 reduced ferredoxin + succinyl-CoA(5-) <-> CoA + 2 oxidized ferredoxin + 2-oxoglutarate | intracellular | 1.2.7.3 | RHA1_ro02389 or RHA1_ro02390 or RHA1_ro00543 or RHA1_ro01151 or RHA1_ro02140 or RHA1_ro02927 or RHA1_ro03318 or RHA1_ro03377 or RHA1_ro05562 or RHA1_ro06262 or RHA1_ro11024 or RHA1_ro11029 | -
carbon-monoxide,water:ferredoxin oxidoreductase | CO(2) + reduced ferredoxin <-> oxidized ferredoxin + H2O + carbon monoxide(1+) | intracellular | 1.2.7.4 | RHA1_ro03489 or RHA1_ro03490 or RHA1_ro03491 or RHA1_ro04975 or RHA1_ro04977 or RHA1_ro05230 or RHA1_ro05231 or RHA1_ro05232 | -
pyruvate:ferredoxin 2-oxidoreductase (CoA-acetylating) | H(+) + CO(2) + reduced ferredoxin + acetyl-CoA(4-) <-> CoA + oxidized ferredoxin + pyruvate | intracellular | 1.2.7.-, 1.2.7.1 | RHA1_ro00542 or RHA1_ro01197 or RHA1_ro01576 or RHA1_ro01577 or RHA1_ro01578 or RHA1_ro02140 or RHA1_ro02566 or RHA1_ro02927 or RHA1_ro03305 or RHA1_ro03318 or RHA1_ro03319 or RHA1_ro03320 or RHA1_ro03321 or RHA1_ro03377 or RHA1_ro03378 or RHA1_ro03379 or RHA1_ro03380 or RHA1_ro05562 or RHA1_ro06262 or RHA1_ro08623 or RHA1_ro08624 or RHA1_ro11024 or RHA1_ro11030 or RHA1_ro11031 | -
Pyruvate:carbon-dioxide ligase (ADP-forming) | pyruvate + ATP + bicarbonate <-> H(+) + oxaloacetate + ADP + phosphate | intracellular | 6.4.1.1 | RHA1_ro06517 or MetaCyc_GJJ1_6514_MONOMER | -
phosphate:oxaloacetate carboxy-lyase (adding phosphate;phosphoenolpyruvate-forming) | H(+) + oxaloacetate + phosphate <-> CO(2) + H2O + phosphoenolpyruvate | intracellular | 4.1.1.31 | RHA1_ro07181 or RHA1_ro05180 | -
ATP:pyruvate,water phosphotransferase | H2O + pyruvate + ATP <-> 2 H(+) + AMP + phosphoenolpyruvate + phosphate | intracellular | 2.7.9.2 | RHA1_ro01007 or RHA1_ro02565 or RHA1_ro03221 or RHA1_ro04800 | -
acetyl-CoA:oxaloacetate C-acetyltransferase [(pro-S)-carboxymethyl-forming, ADP-phosphorylating] | CoA + citrate + ATP <-> acetyl-CoA(4-) + oxaloacetate + ADP + phosphate | intracellular | 2.3.3.8, 4.1.3.6 | RHA1_ro00355 or RHA1_ro01610 or RHA1_ro04993 or RHA1_ro04998 or RHA1_ro06955 or RHA1_ro08450 or RHA1_ro08812 or RHA1_ro00185 or RHA1_ro00306 or RHA1_ro00662 or RHA1_ro00775 or RHA1_ro00778 or RHA1_ro02872 or RHA1_ro02943 or RHA1_ro05986 or RHA1_ro06099 or RHA1_ro06584 | -
Acetate:CoA ligase (AMP-forming) | diphosphate(3-) + AMP + acetyl-CoA(4-) <-> CoA + acetate + ATP | intracellular | 6.2.1.1 | RHA1_ro01619 or RHA1_ro02673 or RHA1_ro04332 or RHA1_ro06598 or RHA1_ro08189 or RHA1_ro08877 or RHA1_ro10183 or RHA1_ro11190 or MetaCyc_GJJ1_8613_MONOMER or MetaCyc_GJJ1_6595_MONOMER or MetaCyc_GJJ1_6809_MONOMER or MetaCyc_GJJ1_9077_MONOMER or MetaCyc_GJJ1_8612_MONOMER or MetaCyc_GJJ1_7468_MONOMER or MetaCyc_GJJ1_8156_MONOMER or MetaCyc_GJJ1_8202_MONOMER or MetaCyc_GJJ1_539_MONOMER or MetaCyc_GJJ1_1618_MONOMER or MetaCyc_GJJ1_2671_MONOMER or MetaCyc_GJJ1_4329_MONOMER or MetaCyc_GJJ1_6097_MONOMER | -
ATP:acetate phosphotransferase | acetyl phosphate(2-) + ADP <-> acetate + ATP | intracellular | 2.7.2.1, 2.7.2.15 | RHA1_ro02196 or MetaCyc_GJJ1_2194_MONOMER | -
Acetyl-CoA:acetyl-CoA C-acetyltransferase | CoA + acetoacetyl-CoA(4-) <-> 2 acetyl-CoA(4-) | intracellular | 2.3.1.16, 2.3.1.9 | RHA1_ro00399 or RHA1_ro01340 or RHA1_ro01455 or RHA1_ro01623 or RHA1_ro01876 or RHA1_ro02517 or RHA1_ro02734 or RHA1_ro03022 or RHA1_ro03024 or RHA1_ro03391 or RHA1_ro03460 or RHA1_ro03892 or RHA1_ro04204 or RHA1_ro04599 or RHA1_ro04678 or RHA1_ro04683 or RHA1_ro05200 or RHA1_ro05257 or RHA1_ro05686 or RHA1_ro05815 or RHA1_ro05841 or RHA1_ro06115 or RHA1_ro08871 | -
acetyl-CoA:phosphate acetyltransferase | CoA + acetyl phosphate(2-) <-> acetyl-CoA(4-) + phosphate | intracellular | 2.3.1.8 | RHA1_ro02197 or RHA1_ro03545 or MetaCyc_GJJ1_2195_MONOMER | -
Acetyl-CoA:carbon-dioxide ligase (ADP-forming) | H(+) + malonyl-CoA(5-) + ADP + phosphate <-> acetyl-CoA(4-) + ATP + bicarbonate | intracellular | 6.4.1.2 | RHA1_ro02935 or RHA1_ro05011 or RHA1_ro10399 or RHA1_ro03742 or RHA1_ro06096 or RHA1_ro06282 or RHA1_ro08921 | -
Propanoyl-CoA:carbon-dioxide ligase (ADP-forming) | H(+) + (S)-methylmalonyl-CoA(5-) + ADP + phosphate <-> ATP + bicarbonate + propionyl-CoA(4-) | intracellular | 6.4.1.3 | RHA1_ro01930 or RHA1_ro06292 or RHA1_ro08919 | -
(3S)-citryl-CoA oxaloacetate-lyase (acetyl-CoA-forming) | acetyl-CoA(4-) + oxaloacetate <-> (3S)-citryl-CoA(6-) | intracellular | 4.1.3.34 | MetaCyc_GJJ1_8069_MONOMER or MetaCyc_GJJ1_778_MONOMER or MetaCyc_GJJ1_6581_MONOMER | -
citrate hydro-lyase (cis-aconitate-forming) | H2O + cis-aconitate(3-) <-> citrate | intracellular | 4.2.1.3, 4.2.1.4 | RHA1_ro02399 or RHA1_ro07207 or RHA1_ro08266 or MetaCyc_GJJ1_7538_MONOMER or MetaCyc_GJJ1_7545_MONOMER or MetaCyc_GJJ1_2397_MONOMER or MetaCyc_GJJ1_7203_MONOMER | -
(R)-Methylmalonyl-CoA CoA-carbonylmutase | succinyl-CoA(5-) <-> (R)-methylmalonyl-CoA(5-) | intracellular | 5.4.99.2 | RHA1_ro07233 or RHA1_ro07234 | -
Methylmalonyl-CoA epimerase | (R)-methylmalonyl-CoA(5-) <-> (S)-methylmalonyl-CoA(5-) | intracellular | 5.1.99.1 | RHA1_ro01456 | -
3-Hydroxypropionyl-CoA hydro-lyase | H2O + acryloyl-CoA(4-) <-> 3-hydroxypropanoyl-CoA(4-) | intracellular | 4.2.1.116, 4.2.1.17 | RHA1_ro01538 or RHA1_ro01540 or RHA1_ro01928 or RHA1_ro02286 or RHA1_ro04094 or RHA1_ro04205 or RHA1_ro04249 or RHA1_ro04252 or RHA1_ro04398 or RHA1_ro04652 or RHA1_ro04688 or RHA1_ro05033 or RHA1_ro06453 or RHA1_ro07071 or RHA1_ro09031 or RHA1_ro10312 or RHA1_ro10427 | -
(3S)-citramalyl-CoA hydro-lyase (mesaconyl-C4-CoA-forming) | (3S)-citramalyl-CoA(5-) <-> mesaconyl-C4-CoA + H2O | intracellular | - | RHA1_ro00761 | -
mesaconyl-CoA C1,C4-CoA-mutase | mesaconyl-C4-CoA <-> mesaconyl-C1-CoA | intracellular | 2.8.3.- | RHA1_ro02874 | -

Genes: RHA1_ro01619, RHA1_ro02673, RHA1_ro04332, RHA1_ro06598, RHA1_ro08189, RHA1_ro08877, RHA1_ro10183, RHA1_ro11190, MetaCyc_GJJ1_8613_MONOMER, MetaCyc_GJJ1_6595_MONOMER, MetaCyc_GJJ1_6809_MONOMER, MetaCyc_GJJ1_9077_MONOMER, MetaCyc_GJJ1_8612_MONOMER, MetaCyc_GJJ1_7468_MONOMER, MetaCyc_GJJ1_8156_MONOMER, MetaCyc_GJJ1_8202_MONOMER, MetaCyc_GJJ1_539_MONOMER, MetaCyc_GJJ1_1618_MONOMER, MetaCyc_GJJ1_2671_MONOMER, MetaCyc_GJJ1_4329_MONOMER, MetaCyc_GJJ1_6097_MONOMER, RHA1_ro02389, RHA1_ro02390, RHA1_ro00543, RHA1_ro01151, RHA1_ro02140, RHA1_ro02927, RHA1_ro03318, RHA1_ro03377, RHA1_ro05562, RHA1_ro06262, RHA1_ro11024, RHA1_ro11029, RHA1_ro05573, RHA1_ro05574, RHA1_ro05864, RHA1_ro05899, MetaCyc_GJJ1_8103_MONOMER, MetaCyc_GJJ1_5861_MONOMER, MetaCyc_GJJ1_5896_MONOMER, RHA1_ro02399, RHA1_ro07207, RHA1_ro08266, MetaCyc_GJJ1_7538_MONOMER, MetaCyc_GJJ1_7545_MONOMER, MetaCyc_GJJ1_2397_MONOMER, MetaCyc_GJJ1_7203_MONOMER, RHA1_ro06244, MetaCyc_GJJ1_6241_MONOMER, RHA1_ro06517, MetaCyc_GJJ1_6514_MONOMER, RHA1_ro04205, RHA1_ro02121, RHA1_ro02208, RHA1_ro02861, RHA1_ro05099, RHA1_ro11071, RHA1_ro01538, RHA1_ro01540, RHA1_ro01928, RHA1_ro02286, RHA1_ro04094, RHA1_ro04249, RHA1_ro04252, RHA1_ro04398, RHA1_ro04652, RHA1_ro04688, RHA1_ro05033, RHA1_ro06453, RHA1_ro07071, RHA1_ro09031, RHA1_ro10312, RHA1_ro10427, RHA1_ro04749, RHA1_ro11035, MetaCyc_GJJ1_8548_MONOMER, MetaCyc_GJJ1_7318_MONOMER, MetaCyc_GJJ1_8149_MONOMER, MetaCyc_GJJ1_8223_MONOMER, MetaCyc_GJJ1_8310_MONOMER, MetaCyc_GJJ1_366_MONOMER, MetaCyc_GJJ1_401_MONOMER, MetaCyc_GJJ1_419_MONOMER, MetaCyc_GJJ1_1504_MONOMER, MetaCyc_GJJ1_1537_MONOMER, MetaCyc_GJJ1_2284_MONOMER, MetaCyc_GJJ1_2287_MONOMER, MetaCyc_GJJ1_2306_MONOMER, MetaCyc_GJJ1_2667_MONOMER, MetaCyc_GJJ1_2695_MONOMER, MetaCyc_GJJ1_2712_MONOMER, MetaCyc_GJJ1_2862_MONOMER, MetaCyc_GJJ1_3240_MONOMER, MetaCyc_GJJ1_3608_MONOMER, MetaCyc_GJJ1_3888_MONOMER, MetaCyc_GJJ1_3945_MONOMER, MetaCyc_GJJ1_3947_MONOMER, MetaCyc_GJJ1_5317_MONOMER, MetaCyc_GJJ1_5399_MONOMER, MetaCyc_GJJ1_6022_MONOMER, MetaCyc_GJJ1_6255_MONOMER, MetaCyc_GJJ1_6510_MONOMER, MetaCyc_GJJ1_7063_MONOMER, MetaCyc_GJJ1_7067_MONOMER, RHA1_ro00399, RHA1_ro01340, RHA1_ro01455, RHA1_ro01623, RHA1_ro01876, RHA1_ro02517, RHA1_ro02734, RHA1_ro03022, RHA1_ro03024, RHA1_ro03391, RHA1_ro03460, RHA1_ro03892, RHA1_ro04204, RHA1_ro04599, RHA1_ro04678, RHA1_ro04683, RHA1_ro05200, RHA1_ro05257, RHA1_ro05686, RHA1_ro05815, RHA1_ro05841, RHA1_ro06115, RHA1_ro08871, RHA1_ro07233, RHA1_ro07234, RHA1_ro01456, RHA1_ro01930, RHA1_ro06292, RHA1_ro08919, RHA1_ro02197, RHA1_ro03545, MetaCyc_GJJ1_2195_MONOMER, RHA1_ro02196, MetaCyc_GJJ1_2194_MONOMER, RHA1_ro00618, RHA1_ro06238, RHA1_ro07181, RHA1_ro05180, RHA1_ro02935, RHA1_ro05011, RHA1_ro10399, RHA1_ro03742, RHA1_ro06096, RHA1_ro06282, RHA1_ro08921, RHA1_ro01357, RHA1_ro01542, RHA1_ro04468, RHA1_ro04548, RHA1_ro10225, RHA1_ro05903, RHA1_ro01048, RHA1_ro01049, RHA1_ro06245, RHA1_ro06246, RHA1_ro06247, RHA1_ro06248, RHA1_ro08268, RHA1_ro08826, RHA1_ro08827, RHA1_ro08828, RHA1_ro01105, MetaCyc_GJJ1_1104_MONOMER, RHA1_ro01817, RHA1_ro06234, MetaCyc_GJJ1_1814_MONOMER, MetaCyc_GJJ1_1815_MONOMER, MetaCyc_GJJ1_6231_MONOMER, RHA1_ro03489, RHA1_ro03490, RHA1_ro03491, RHA1_ro04975, RHA1_ro04977, RHA1_ro05230, RHA1_ro05231, RHA1_ro05232, RHA1_ro02245, RHA1_ro05578, RHA1_ro05579, RHA1_ro00542, RHA1_ro01197, RHA1_ro01576, RHA1_ro01577, RHA1_ro01578, RHA1_ro02566, RHA1_ro03305, RHA1_ro03319, RHA1_ro03320, RHA1_ro03321, RHA1_ro03378, RHA1_ro03379, RHA1_ro03380, RHA1_ro08623, RHA1_ro08624, RHA1_ro11030, RHA1_ro11031, RHA1_ro00355, RHA1_ro01610, RHA1_ro04993, RHA1_ro04998, RHA1_ro06955, RHA1_ro08450, RHA1_ro08812, RHA1_ro00185, RHA1_ro00306, RHA1_ro00662, RHA1_ro00775, RHA1_ro00778, RHA1_ro02872, RHA1_ro02943, RHA1_ro05986, RHA1_ro06099, RHA1_ro06584, RHA1_ro01007, RHA1_ro02565, RHA1_ro03221, RHA1_ro04800, RHA1_ro02874, RHA1_ro00413, RHA1_ro03039, MetaCyc_GJJ1_411_MONOMER, MetaCyc_GJJ1_2583_MONOMER, MetaCyc_GJJ1_3036_MONOMER, RHA1_ro00761, MetaCyc_GJJ1_8069_MONOMER, MetaCyc_GJJ1_778_MONOMER, MetaCyc_GJJ1_6581_MONOMER

Subsystem: Carbon fixation pathways in prokaryotes